1343071.3 (emmamglass/ProbioticsAndWomensHealth): alpha-Linolenic acid metabolism
Organism: Acinetobacter nosocomialis M2
3 reactions and 4 genes.
The model file names no subsystems; reactions are grouped by the subsystem or pathway that their identifiers have in BiGG, VMH, KEGG or MetaCyc, so a group may be only a fragment of its pathway.
Identifiers like acw:A0J50_07950 are KEGG genes, often of other species, which seem to stand in for this genome's matching genes.

- (+)-7-Isojasmonic acid CoA + Acetyl-CoA <=> 3-Oxo-OPC4-CoA + CoA in the cytosol. rxn07689 (EC 2.3.1.16), encoded by acw:A0J50_07950 or abb:ABBFA_01545 or alc:OTEC02_11700 or ano:RR32_16550.
- OPC6-CoA + Acetyl-CoA <=> 3-Oxo-OPC8-CoA + CoA in the cytosol. rxn07681 (EC 2.3.1.16), encoded by acw:A0J50_07950 or abb:ABBFA_01545 or alc:OTEC02_11700 or ano:RR32_16550.
- OPC4-CoA + Acetyl-CoA <=> 3-Oxo-OPC6-CoA + CoA in the cytosol. rxn07685 (EC 2.3.1.16), encoded by acw:A0J50_07950 or abb:ABBFA_01545 or alc:OTEC02_11700 or ano:RR32_16550.

Genes: acw:A0J50_07950, abb:ABBFA_01545, alc:OTEC02_11700, ano:RR32_16550